One subsystem of EMBL GEMs Prevotella veroralis DSM 19559 JCM 6290, a genome-scale metabolic model of Prevotella veroralis DSM 19559 JCM 6290: 5 reactions and 6 genes.
The model file names no subsystems; reactions are grouped by the subsystem or pathway that their identifiers have in BiGG, VMH, KEGG or MetaCyc, so a group may be only a fragment of its pathway.

1. Calcium transport via ABC system, EC 3.6.3.8
   ATP [cytosol] + H2O [cytosol] + Calcium [extracellular space] -> ADP [cytosol] + Calcium [cytosol] + H+ [cytosol] + Phosphate [cytosol]
   Genes: WP_018910635.1

2. NADH dehydrogenase (menaquinone-8 & 0 protons)
   H+ + Menaquinone 8 + NADH -> Menaquinol 8 + NAD+  (cytosol)
   Genes: WP_018910819.1

3. NADH dehydrogenase (ubiquinone-8 )
   H+ + NADH + Ubiquinone-8 -> NAD+ + Ubiquinol-8  (cytosol)
   Genes: WP_018909709.1 or WP_018910819.1

4. NADH dehydrogenase (demethylmenaquinone-8 & 0 protons)
   2-Demethylmenaquinone 8 + H+ + NADH -> 2-Demethylmenaquinol 8 + NAD+  (cytosol)
   Genes: WP_018910819.1

5. Thioredoxin reductase (NADPH), EC 1.8.1.9
   H+ + NADPH + Oxidized thioredoxin -> NADP+ + Reduced thioredoxin  (cytosol)
   Genes: WP_018910163.1 or WP_018910651.1 or (WP_004383800.1 and WP_018910163.1)

Genes: WP_018910635.1, WP_018910819.1, WP_018909709.1, WP_018910163.1, WP_018910651.1, WP_004383800.1

Subsystem: Oxidative Phosphorylation